MYb174 (Mvgnu/glyclact): Murein Recycling
Organism: an organism or community that the file does not name
37 reactions and 47 genes.
The model file names no subsystems; reactions are grouped by the subsystem or pathway that their identifiers have in BiGG, VMH, KEGG or MetaCyc, so a group may be only a fragment of its pathway.

1. Murein D,D-endopeptidase (murein3px4p) (periplasm)
   H2O + Two disacharide linked murein units, tripeptide crosslinked tetrapeptide (A2pm->D-ala) (middle of chain) => Two linked disacharide tetrapeptide and tripeptide murein units (uncrosslinked, middle of chain)  (periplasm)
   Genes: ELFHFFJB_00198 or ELFHFFJB_00322 or ELFHFFJB_00359 or ELFHFFJB_00631 or ELFHFFJB_00898 or ELFHFFJB_02214 or ELFHFFJB_03437
   MetaNetX MNXR101435

2. Murein lytic transglycosylase (murein4p3p) (periplasm)
   Two linked disacharide tetrapeptide and tripeptide murein units (uncrosslinked, middle of chain) => N-Acetyl-D-glucosamine(anhydrous)N-Acetylmuramyl-tripeptide + N-Acetyl-D-glucosamine(anhydrous)N-Acetylmuramyl-tetrapeptide  (periplasm)
   Genes: ELFHFFJB_00031 or ELFHFFJB_00707 or ELFHFFJB_01111 or ELFHFFJB_01332 or ELFHFFJB_02067 or ELFHFFJB_02437 or ELFHFFJB_02569 or ELFHFFJB_03368 or ELFHFFJB_03684 or ELFHFFJB_04422
   MetaNetX MNXR143246

3. N-Acetyl-D-glucosamine(anhydrous)N-Acetylmuramyl-tripeptide amidase (periplasm)
   N-Acetyl-D-glucosamine(anhydrous)N-Acetylmuramyl-tripeptide + H2O => L-alanine-D-glutamate-meso-2,6-diaminoheptanedioate + N-Acetyl-D-glucosamine(anhydrous)N-Acetylmuramic acid  (periplasm)
   Genes: ELFHFFJB_00138 or ELFHFFJB_01509 or ELFHFFJB_02565 or ELFHFFJB_03838
   MetaNetX MNXR95543

4. Tripeptide (LalaDgluMdap) transport via ABC system (periplasm)
   L-alanine-D-glutamate-meso-2,6-diaminoheptanedioate [periplasm] + ATP [cytosol] + H2O [cytosol] => L-alanine-D-glutamate-meso-2,6-diaminoheptanedioate [cytosol] + ADP [cytosol] + H+ [cytosol] + Phosphate [cytosol]
   Genes: ELFHFFJB_00402 or (ELFHFFJB_00317 and ELFHFFJB_00318 and ELFHFFJB_00319 and ELFHFFJB_00320) or (ELFHFFJB_00808 and ELFHFFJB_00809 and ELFHFFJB_00810 and ELFHFFJB_00811 and ELFHFFJB_00812) or (ELFHFFJB_00809 and ELFHFFJB_00810 and ELFHFFJB_00811 and ELFHFFJB_00812 and ELFHFFJB_01832)
   MetaNetX MNXR94970

5. L-alanyl-gamma-D-glutamyl-meso-diaminopimelate hydrolase
   L-alanine-D-glutamate-meso-2,6-diaminoheptanedioate + H2O => Meso-2,6-Diaminoheptanedioate + L-alanine-D-glutamate  (cytosol)
   Genes: ELFHFFJB_01834
   MetaNetX MNXR101002

6. L-alanyl-gamma-glutamate epimerase, EC 5.1.1.20
   L-alanine-D-glutamate <=> L-alanine-L-glutamate  (cytosol)
   Genes: ELFHFFJB_01836
   Rhea 28394, 28395; KEGG R10938; MetaNetX MNXR95690

7. L-alanyl-gamma-L-glutamate peptidase, EC 3.4.13.18
   L-alanine-L-glutamate + H2O => L-Alanine + L-Glutamate  (cytosol)
   Genes: ELFHFFJB_00107 or ELFHFFJB_03409
   Rhea 29335, 29336; MetaNetX MNXR101011

8. UDP-N-acetylmuramate:L-alanyl-gamma-D-glutamyl-meso-diaminopimelate ligase
   L-alanine-D-glutamate-meso-2,6-diaminoheptanedioate + ATP + UDP-N-acetylmuramate => ADP + H+ + Phosphate + UDP-N-acetylmuramoyl-L-alanyl-D-gamma-glutamyl-meso-2,6-diaminopimelate  (cytosol)
   Genes: ELFHFFJB_01446
   MetaNetX MNXR143440

9. GlcNAc-anhMurNAc transport in via proton symport (periplasm)
   N-Acetyl-D-glucosamine(anhydrous)N-Acetylmuramic acid [periplasm] + H+ [periplasm] => N-Acetyl-D-glucosamine(anhydrous)N-Acetylmuramic acid [cytosol] + H+ [cytosol]
   Genes: ELFHFFJB_03502
   MetaNetX MNXR95555

10. N-Acetyl-D-glucosamine(anhydrous)N-Acetylmuramyl beta -1,4-N-acetylglucosaminidase
   N-Acetyl-D-glucosamine(anhydrous)N-Acetylmuramic acid + H2O => N-Acetyl-D-glucosamine + 1,6-anhydrous-N-Acetylmuramate  (cytosol)
   Genes: ELFHFFJB_02057
   MetaNetX MNXR95550

11. N-acetylglucosamine kinase, EC 2.7.1.59
   N-Acetyl-D-glucosamine + ATP => N-Acetyl-D-glucosamine 6-phosphate + ADP + H+  (cytosol)
   Genes: ELFHFFJB_02045
   Rhea 17417, 17418; KEGG R01201; MetaNetX MNXR95249

12. 1,6-anhydrous-N-Acetylmuramate kinase
   1,6-anhydrous-N-Acetylmuramate + ATP + H2O => N-acetylmuramate 6-phosphate + ADP + H+  (cytosol)
   Genes: ELFHFFJB_00912
   MetaNetX MNXR95840

13. GlcNAc-anhMurNAc tripeptide transport in via proton symport (periplasm)
   N-Acetyl-D-glucosamine(anhydrous)N-Acetylmuramyl-tripeptide [periplasm] + H+ [periplasm] => N-Acetyl-D-glucosamine(anhydrous)N-Acetylmuramyl-tripeptide [cytosol] + H+ [cytosol]
   Genes: ELFHFFJB_03502
   MetaNetX MNXR95545

14. N-Acetyl-D-glucosamine(anhydrous)N-Acetylmuramyl-tripeptide amidase
   N-Acetyl-D-glucosamine(anhydrous)N-Acetylmuramyl-tripeptide + H2O => L-alanine-D-glutamate-meso-2,6-diaminoheptanedioate + N-Acetyl-D-glucosamine(anhydrous)N-Acetylmuramic acid  (cytosol)
   Genes: ELFHFFJB_01218
   MetaNetX MNXR95543

15. N-Acetyl-D-glucosamine(anhydrous)N-Acetylmuramyl-tripeptide beta -1,4-N-acetylglucosaminidase
   N-Acetyl-D-glucosamine(anhydrous)N-Acetylmuramyl-tripeptide + H2O => N-Acetyl-D-glucosamine + 1,6-anhydrous-N-Acetylmuramyl-tripeptide  (cytosol)
   Genes: ELFHFFJB_02057
   MetaNetX MNXR95544

16. Anhydrous-N-Acetylmuramyl-tripeptide amidase
   1,6-anhydrous-N-Acetylmuramyl-tripeptide + H2O => L-alanine-D-glutamate-meso-2,6-diaminoheptanedioate + 1,6-anhydrous-N-Acetylmuramate  (cytosol)
   Genes: ELFHFFJB_01218
   MetaNetX MNXR95792

17. N-Acetyl-D-glucosamine(anhydrous)N-Acetylmuramyl-tetrapeptide amidase (periplasm)
   N-Acetyl-D-glucosamine(anhydrous)N-Acetylmuramyl-tetrapeptide + H2O => L-alanine-D-glutamate-meso-2,6-diaminoheptanedioate-D-alanine + N-Acetyl-D-glucosamine(anhydrous)N-Acetylmuramic acid  (periplasm)
   Genes: ELFHFFJB_00138 or ELFHFFJB_01509 or ELFHFFJB_02565 or ELFHFFJB_03838
   MetaNetX MNXR95546

18. Tetrapeptide L,D-carboxypeptidase (periplasm)
   L-alanine-D-glutamate-meso-2,6-diaminoheptanedioate-D-alanine + H2O => L-alanine-D-glutamate-meso-2,6-diaminoheptanedioate + D-Alanine  (periplasm)
   Genes: ELFHFFJB_00322
   MetaNetX MNXR95049

19. Tetrapeptide (LalaDgluMdapDala) transport via ABC system (periplasm)
   L-alanine-D-glutamate-meso-2,6-diaminoheptanedioate-D-alanine [periplasm] + ATP [cytosol] + H2O [cytosol] => L-alanine-D-glutamate-meso-2,6-diaminoheptanedioate-D-alanine [cytosol] + ADP [cytosol] + H+ [cytosol] + Phosphate [cytosol]
   Genes: ELFHFFJB_00402 or (ELFHFFJB_00317 and ELFHFFJB_00318 and ELFHFFJB_00319 and ELFHFFJB_00320) or (ELFHFFJB_00809 and ELFHFFJB_00810 and ELFHFFJB_00811 and ELFHFFJB_00812) or (ELFHFFJB_00808 and ELFHFFJB_00809 and ELFHFFJB_00810 and ELFHFFJB_00811 and ELFHFFJB_00812)
   MetaNetX MNXR95050

20. Tetrapeptide L,D-carboxypeptidase
   L-alanine-D-glutamate-meso-2,6-diaminoheptanedioate-D-alanine + H2O => L-alanine-D-glutamate-meso-2,6-diaminoheptanedioate + D-Alanine  (cytosol)
   Genes: ELFHFFJB_00706
   MetaNetX MNXR95049

21. UDP-N-acetylmuramate:L-alanyl-gamma-D-glutamyl-meso-diaminopimelate-D-alanine ligase
   L-alanine-D-glutamate-meso-2,6-diaminoheptanedioate-D-alanine + ATP + UDP-N-acetylmuramate => ADP + H+ + Phosphate + UDP-N-acetylmuramoyl-L-alanyl-D-gamma-glutamyl-meso-2,6-diaminopimelate-D-alanine  (cytosol)
   Genes: ELFHFFJB_01446
   MetaNetX MNXR143441

22. UDP-N-acetylmuramoyl-L-alanyl-D-gamma-glutamyl-meso-2,6-diaminopimelate-D-alanine L,D-carboxypeptidase
   H2O + UDP-N-acetylmuramoyl-L-alanyl-D-gamma-glutamyl-meso-2,6-diaminopimelate-D-alanine => D-Alanine + UDP-N-acetylmuramoyl-L-alanyl-D-gamma-glutamyl-meso-2,6-diaminopimelate  (cytosol)
   Genes: ELFHFFJB_00706
   MetaNetX MNXR105116

23. N-Acetyl-D-glucosamine(anhydrous)N-Acetylmuramyl-tetrapeptide L,D-carboxypeptidase (periplasmic)
   N-Acetyl-D-glucosamine(anhydrous)N-Acetylmuramyl-tetrapeptide + H2O => D-Alanine + N-Acetyl-D-glucosamine(anhydrous)N-Acetylmuramyl-tripeptide  (periplasm)
   Genes: ELFHFFJB_00322
   MetaNetX MNXR95547

24. GlcNAc-anhMurNAc tetrapeptide transport in via proton symport (periplasm)
   N-Acetyl-D-glucosamine(anhydrous)N-Acetylmuramyl-tetrapeptide [periplasm] + H+ [periplasm] => N-Acetyl-D-glucosamine(anhydrous)N-Acetylmuramyl-tetrapeptide [cytosol] + H+ [cytosol]
   Genes: ELFHFFJB_03502
   MetaNetX MNXR95549

25. N-Acetyl-D-glucosamine(anhydrous)N-Acetylmuramyl-tetrapeptide amidase
   N-Acetyl-D-glucosamine(anhydrous)N-Acetylmuramyl-tetrapeptide + H2O => L-alanine-D-glutamate-meso-2,6-diaminoheptanedioate-D-alanine + N-Acetyl-D-glucosamine(anhydrous)N-Acetylmuramic acid  (cytosol)
   Genes: ELFHFFJB_01218
   MetaNetX MNXR95546

26. N-Acetyl-D-glucosamine(anhydrous)N-Acetylmuramyl-tetrapeptide L,D-carboxypeptidase
   N-Acetyl-D-glucosamine(anhydrous)N-Acetylmuramyl-tetrapeptide + H2O => D-Alanine + N-Acetyl-D-glucosamine(anhydrous)N-Acetylmuramyl-tripeptide  (cytosol)
   Genes: ELFHFFJB_00706
   MetaNetX MNXR95547

27. N-Acetyl-D-glucosamine(anhydrous)N-Acetylmuramyl-tetrapeptide beta -1,4-N-acetylglucosaminidase
   N-Acetyl-D-glucosamine(anhydrous)N-Acetylmuramyl-tetrapeptide + H2O => N-Acetyl-D-glucosamine + 1,6-anhydrous-N-Acetylmuramyl-tetrapeptide  (cytosol)
   Genes: ELFHFFJB_02057
   MetaNetX MNXR95548

28. Anhydrous-N-Acetylmuramyl-tetrapeptide amidase
   1,6-anhydrous-N-Acetylmuramyl-tetrapeptide + H2O => L-alanine-D-glutamate-meso-2,6-diaminoheptanedioate-D-alanine + 1,6-anhydrous-N-Acetylmuramate  (cytosol)
   Genes: ELFHFFJB_01218
   MetaNetX MNXR95793

29. Anhydrous-N-Acetylmuramyl-tetrapeptide L,D-carboxypeptidase
   1,6-anhydrous-N-Acetylmuramyl-tetrapeptide + H2O => D-Alanine + 1,6-anhydrous-N-Acetylmuramyl-tripeptide  (cytosol)
   Genes: ELFHFFJB_00706
   MetaNetX MNXR95794

30. Murein D,D-endopeptidase (murein5px4p) (periplasm)
   H2O + Two disacharide linked murein units, pentapeptide crosslinked tetrapeptide (A2pm->D-ala) (middle of chain) => Two linked disacharide pentapeptide and tetrapeptide murein units (uncrosslinked, middle of chain)  (periplasm)
   Genes: ELFHFFJB_00198 or ELFHFFJB_00322 or ELFHFFJB_00359 or ELFHFFJB_00631 or ELFHFFJB_00898 or ELFHFFJB_02214 or ELFHFFJB_03437
   MetaNetX MNXR101436

31. Murein D,D-endopeptidase (murein4px4px4p) (periplasm)
   H2O + Three disacharide linked murein units (tetrapeptide crosslinked tetrapeptide (A2pm->D-ala) & tetrapeptide corsslinked tetrapeptide (A2pm->D-ala)) (middle of chain) => Three disacharide linked murein units (tetrapeptide crosslinked tetrapeptide (A2pm->D-ala), one uncrosslinked tetrapaptide) (middle of chain)  (periplasm)
   Genes: ELFHFFJB_00198 or ELFHFFJB_00322 or ELFHFFJB_00359 or ELFHFFJB_00631 or ELFHFFJB_00898 or ELFHFFJB_02214 or ELFHFFJB_03437
   MetaNetX MNXR143211

32. Murein lytic transglycosylase (murein4px4p4p) (periplasm)
   Three disacharide linked murein units (tetrapeptide crosslinked tetrapeptide (A2pm->D-ala), one uncrosslinked tetrapaptide) (middle of chain) => N-Acetyl-D-glucosamine(anhydrous)N-Acetylmuramyl-tetrapeptide + Two disacharide linked murein units, tetrapeptide corsslinked tetrapeptide (A2pm->D-ala) (middle of chain)  (periplasm)
   Genes: ELFHFFJB_00031 or ELFHFFJB_00707 or ELFHFFJB_01111 or ELFHFFJB_01332 or ELFHFFJB_02067 or ELFHFFJB_02437 or ELFHFFJB_02569 or ELFHFFJB_03368 or ELFHFFJB_03684 or ELFHFFJB_04422
   MetaNetX MNXR143248

33. Murein D,D-endopeptidase (murein4px4p) (periplasm)
   H2O + Two disacharide linked murein units, tetrapeptide corsslinked tetrapeptide (A2pm->D-ala) (middle of chain) => Two linked disacharide tetrapeptide murein units (uncrosslinked, middle of chain)  (periplasm)
   Genes: ELFHFFJB_00198 or ELFHFFJB_00322 or ELFHFFJB_00359 or ELFHFFJB_00631 or ELFHFFJB_00898 or ELFHFFJB_02214 or ELFHFFJB_03437
   MetaNetX MNXR143210

34. Murein lytic transglycosylase (murein4p4p) (periplasm)
   Two linked disacharide tetrapeptide murein units (uncrosslinked, middle of chain) => 2 N-Acetyl-D-glucosamine(anhydrous)N-Acetylmuramyl-tetrapeptide  (periplasm)
   Genes: ELFHFFJB_00031 or ELFHFFJB_00707 or ELFHFFJB_01111 or ELFHFFJB_01332 or ELFHFFJB_02067 or ELFHFFJB_02437 or ELFHFFJB_02569 or ELFHFFJB_03368 or ELFHFFJB_03684 or ELFHFFJB_04422
   MetaNetX MNXR143245

35. Murein L,D-endopeptidase (murein3px3p) (periplasm)
   H2O + Two disacharide linked murein units, tripeptide crosslinked tripeptide (A2pm->A2pm) (middle of chain) => Two linked disacharide tripeptide murein units (uncrosslinked, middle of chain)  (periplasm)
   Genes: ELFHFFJB_00112 or ELFHFFJB_00198 or ELFHFFJB_01965 or ELFHFFJB_03217 or ELFHFFJB_04275
   MetaNetX MNXR143242

36. Murein lytic transglycosylase (murein3p3p) (periplasm)
   Two linked disacharide tripeptide murein units (uncrosslinked, middle of chain) => 2 N-Acetyl-D-glucosamine(anhydrous)N-Acetylmuramyl-tripeptide  (periplasm)
   Genes: ELFHFFJB_00031 or ELFHFFJB_00707 or ELFHFFJB_01111 or ELFHFFJB_01332 or ELFHFFJB_02067 or ELFHFFJB_02437 or ELFHFFJB_02569 or ELFHFFJB_03368 or ELFHFFJB_03684 or ELFHFFJB_04422
   MetaNetX MNXR143247

37. Murein L,D-endopeptidase (murein5px3p) (periplasm)
   H2O + Two disacharide linked murein units, pentapeptide corsslinked tripeptide (A2pm->A2pm) (middle of chain) => Two linked disacharide pentapeptide and tripeptide murein units (uncrosslinked, middle of chain)  (periplasm)
   Genes: ELFHFFJB_00112 or ELFHFFJB_00198 or ELFHFFJB_01965 or ELFHFFJB_03217 or ELFHFFJB_04275
   MetaNetX MNXR143243

Genes: ELFHFFJB_00402, ELFHFFJB_00317, ELFHFFJB_00318, ELFHFFJB_00319, ELFHFFJB_00320, ELFHFFJB_00808, ELFHFFJB_00809, ELFHFFJB_00810, ELFHFFJB_00811, ELFHFFJB_00812, ELFHFFJB_01832, ELFHFFJB_00706, ELFHFFJB_00322, ELFHFFJB_02045, ELFHFFJB_01218, ELFHFFJB_00138, ELFHFFJB_01509, ELFHFFJB_02565, ELFHFFJB_03838, ELFHFFJB_02057, ELFHFFJB_03502, ELFHFFJB_01836, ELFHFFJB_00912, ELFHFFJB_01834, ELFHFFJB_00107, ELFHFFJB_03409, ELFHFFJB_00198, ELFHFFJB_00359, ELFHFFJB_00631, ELFHFFJB_00898, ELFHFFJB_02214, ELFHFFJB_03437, ELFHFFJB_00112, ELFHFFJB_01965, ELFHFFJB_03217, ELFHFFJB_04275, ELFHFFJB_00031, ELFHFFJB_00707, ELFHFFJB_01111, ELFHFFJB_01332, ELFHFFJB_02067, ELFHFFJB_02437, ELFHFFJB_02569, ELFHFFJB_03368, ELFHFFJB_03684, ELFHFFJB_04422, ELFHFFJB_01446